# Fatty acid degradation - Alteromonas mediterranea MED64
KEGG pathway amag00071
Organism: Alteromonas mediterranea MED64 (Prokaryotes > Bacteria > other Gammaproteobacteria > Alteromonas)
Genes are placed on KEGG's reference pathway by orthology. The organism may not use every step.
Class: Metabolism > Lipid metabolism

beta-Oxidation (module M00087, complete in this genome):
Step 1: Palmitoyl-CoA => trans-Hexadec-2-enoyl-CoA. Palmitoyl-CoA + FAD <=> trans-Hexadec-2-enoyl-CoA + FADH2 (R01279, EC 1.3.8.7, 1.3.99.-). Catalysed by acyl-CoA dehydrogenase: I533_00585, I533_11095; acyl-CoA dehydrogenase: fadE (I533_10570), I533_13465.
Step 2: trans-Hexadec-2-enoyl-CoA <=> (S)-3-Hydroxyhexadecanoyl-CoA. (S)-3-Hydroxyhexadecanoyl-CoA <=> trans-Hexadec-2-enoyl-CoA + H2O (R04738, EC 4.2.1.17). Catalysed by 3-hydroxyacyl-CoA dehydrogenase / enoyl-CoA hydratase / 3-hydroxybutyryl-CoA epimerase: fadJ (I533_06310); 3-hydroxyacyl-CoA dehydrogenase / enoyl-CoA hydratase / 3-hydroxybutyryl-CoA epimerase / enoyl-CoA isomerase: fadB (I533_02805).
Step 3: (S)-3-Hydroxyhexadecanoyl-CoA <=> 3-Oxopalmitoyl-CoA. (S)-3-Hydroxyhexadecanoyl-CoA + NAD+ <=> 3-Oxopalmitoyl-CoA + NADH + H+ (R04737, EC 1.1.1.35). Catalysed by 3-hydroxyacyl-CoA dehydrogenase / enoyl-CoA hydratase / 3-hydroxybutyryl-CoA epimerase: fadJ; 3-hydroxyacyl-CoA dehydrogenase / enoyl-CoA hydratase / 3-hydroxybutyryl-CoA epimerase / enoyl-CoA isomerase: fadB; 3-hydroxyacyl-CoA dehydrogenase: I533_08405.
Step 4: 3-Oxopalmitoyl-CoA <=> Tetradecanoyl-CoA + Acetyl-CoA. Tetradecanoyl-CoA + Acetyl-CoA <=> CoA + 3-Oxopalmitoyl-CoA (R03991, EC 2.3.1.16). Catalysed by acetyl-CoA acyltransferase: fadA (I533_02800), fadI (I533_06305), I533_08410.
Step 5: Tetradecanoyl-CoA => trans-Tetradec-2-enoyl-CoA. Tetradecanoyl-CoA + FAD <=> trans-Tetradec-2-enoyl-CoA + FADH2 (R03990, EC 1.3.8.7, 1.3.99.-). Catalysed by acyl-CoA dehydrogenase: I533_00585, I533_11095; acyl-CoA dehydrogenase: fadE, I533_13465.
Step 6: trans-Tetradec-2-enoyl-CoA <=> (S)-3-Hydroxytetradecanoyl-CoA. (S)-3-Hydroxytetradecanoyl-CoA <=> trans-Tetradec-2-enoyl-CoA + H2O (R04740, EC 4.2.1.17). Catalysed by 3-hydroxyacyl-CoA dehydrogenase / enoyl-CoA hydratase / 3-hydroxybutyryl-CoA epimerase: fadJ; 3-hydroxyacyl-CoA dehydrogenase / enoyl-CoA hydratase / 3-hydroxybutyryl-CoA epimerase / enoyl-CoA isomerase: fadB.
Step 7: (S)-3-Hydroxytetradecanoyl-CoA <=> 3-Oxotetradecanoyl-CoA. (S)-3-Hydroxytetradecanoyl-CoA + NAD+ <=> 3-Oxotetradecanoyl-CoA + NADH (R04739, EC 1.1.1.35). Catalysed by 3-hydroxyacyl-CoA dehydrogenase / enoyl-CoA hydratase / 3-hydroxybutyryl-CoA epimerase: fadJ; 3-hydroxyacyl-CoA dehydrogenase / enoyl-CoA hydratase / 3-hydroxybutyryl-CoA epimerase / enoyl-CoA isomerase: fadB; 3-hydroxyacyl-CoA dehydrogenase: I533_08405.
Step 8: 3-Oxotetradecanoyl-CoA <=> Lauroyl-CoA + Acetyl-CoA. Lauroyl-CoA + Acetyl-CoA <=> CoA + 3-Oxotetradecanoyl-CoA (R03858, EC 2.3.1.16). Catalysed by acetyl-CoA acyltransferase: fadA, fadI, I533_08410.
Step 9: Lauroyl-CoA => 2-trans-Dodecenoyl-CoA. Lauroyl-CoA + FAD <=> 2-trans-Dodecenoyl-CoA + FADH2 (R03857, EC 1.3.8.7, 1.3.99.-). Catalysed by acyl-CoA dehydrogenase: I533_00585, I533_11095; acyl-CoA dehydrogenase: fadE, I533_13465.
Step 10: 2-trans-Dodecenoyl-CoA <=> (S)-3-Hydroxydodecanoyl-CoA. (S)-3-Hydroxydodecanoyl-CoA <=> 2-trans-Dodecenoyl-CoA + H2O (R04170, EC 4.2.1.17). Catalysed by 3-hydroxyacyl-CoA dehydrogenase / enoyl-CoA hydratase / 3-hydroxybutyryl-CoA epimerase: fadJ; 3-hydroxyacyl-CoA dehydrogenase / enoyl-CoA hydratase / 3-hydroxybutyryl-CoA epimerase / enoyl-CoA isomerase: fadB.
Step 11: (S)-3-Hydroxydodecanoyl-CoA <=> 3-Oxododecanoyl-CoA. (S)-3-Hydroxydodecanoyl-CoA + NAD+ <=> 3-Oxododecanoyl-CoA + NADH + H+ (R04741, EC 1.1.1.35). Catalysed by 3-hydroxyacyl-CoA dehydrogenase / enoyl-CoA hydratase / 3-hydroxybutyryl-CoA epimerase: fadJ; 3-hydroxyacyl-CoA dehydrogenase / enoyl-CoA hydratase / 3-hydroxybutyryl-CoA epimerase / enoyl-CoA isomerase: fadB; 3-hydroxyacyl-CoA dehydrogenase: I533_08405.
Step 12: 3-Oxododecanoyl-CoA <=> Decanoyl-CoA + Acetyl-CoA. Decanoyl-CoA + Acetyl-CoA <=> CoA + 3-Oxododecanoyl-CoA (R04742, EC 2.3.1.16). Catalysed by acetyl-CoA acyltransferase: fadA, fadI, I533_08410.
Step 13: Decanoyl-CoA => trans-Dec-2-enoyl-CoA. Decanoyl-CoA + FAD <=> trans-Dec-2-enoyl-CoA + FADH2 (R04754, EC 1.3.8.7, 1.3.99.-). Catalysed by acyl-CoA dehydrogenase: I533_00585, I533_11095; acyl-CoA dehydrogenase: fadE, I533_13465.
Step 14: trans-Dec-2-enoyl-CoA <=> (S)-Hydroxydecanoyl-CoA. (S)-Hydroxydecanoyl-CoA <=> trans-Dec-2-enoyl-CoA + H2O (R04744, EC 4.2.1.17). Catalysed by 3-hydroxyacyl-CoA dehydrogenase / enoyl-CoA hydratase / 3-hydroxybutyryl-CoA epimerase: fadJ; 3-hydroxyacyl-CoA dehydrogenase / enoyl-CoA hydratase / 3-hydroxybutyryl-CoA epimerase / enoyl-CoA isomerase: fadB.
Step 15: (S)-Hydroxydecanoyl-CoA <=> 3-Oxodecanoyl-CoA. (S)-Hydroxydecanoyl-CoA + NAD+ <=> 3-Oxodecanoyl-CoA + NADH + H+ (R04743, EC 1.1.1.35). Catalysed by 3-hydroxyacyl-CoA dehydrogenase: I533_08405.
Step 16: 3-Oxodecanoyl-CoA <=> Octanoyl-CoA + Acetyl-CoA. Octanoyl-CoA + Acetyl-CoA <=> CoA + 3-Oxodecanoyl-CoA (R03778, EC 2.3.1.16). Catalysed by acetyl-CoA acyltransferase: fadA, fadI, I533_08410.
Step 17: Octanoyl-CoA => trans-Oct-2-enoyl-CoA. Octanoyl-CoA + FAD <=> trans-Oct-2-enoyl-CoA + FADH2 (R03777, EC 1.3.8.7, 1.3.99.-). Catalysed by acyl-CoA dehydrogenase: I533_00585, I533_11095; acyl-CoA dehydrogenase: fadE, I533_13465.
Step 18: trans-Oct-2-enoyl-CoA <=> (S)-3-Hydroxyoctanoyl-CoA. (S)-3-Hydroxyoctanoyl-CoA <=> trans-Oct-2-enoyl-CoA + H2O (R04746, EC 4.2.1.17). Catalysed by 3-hydroxyacyl-CoA dehydrogenase / enoyl-CoA hydratase / 3-hydroxybutyryl-CoA epimerase: fadJ; 3-hydroxyacyl-CoA dehydrogenase / enoyl-CoA hydratase / 3-hydroxybutyryl-CoA epimerase / enoyl-CoA isomerase: fadB.
Step 19: (S)-3-Hydroxyoctanoyl-CoA <=> 3-Oxooctanoyl-CoA. (S)-3-Hydroxyoctanoyl-CoA + NAD+ <=> 3-Oxooctanoyl-CoA + NADH + H+ (R04745, EC 1.1.1.35). Catalysed by 3-hydroxyacyl-CoA dehydrogenase / enoyl-CoA hydratase / 3-hydroxybutyryl-CoA epimerase: fadJ; 3-hydroxyacyl-CoA dehydrogenase / enoyl-CoA hydratase / 3-hydroxybutyryl-CoA epimerase / enoyl-CoA isomerase: fadB; 3-hydroxyacyl-CoA dehydrogenase: I533_08405.
Step 20: 3-Oxooctanoyl-CoA <=> Hexanoyl-CoA + Acetyl-CoA. Hexanoyl-CoA + Acetyl-CoA <=> CoA + 3-Oxooctanoyl-CoA (R04747, EC 2.3.1.16). Catalysed by acetyl-CoA acyltransferase: fadA, fadI, I533_08410.
Step 21: Hexanoyl-CoA => trans-Hex-2-enoyl-CoA. Hexanoyl-CoA + FAD <=> trans-Hex-2-enoyl-CoA + FADH2 (R04751, EC 1.3.8.7, 1.3.99.-). Catalysed by acyl-CoA dehydrogenase: I533_00585, I533_11095; acyl-CoA dehydrogenase: fadE, I533_13465.
Step 22: trans-Hex-2-enoyl-CoA <=> (S)-Hydroxyhexanoyl-CoA. (S)-Hydroxyhexanoyl-CoA <=> trans-Hex-2-enoyl-CoA + H2O (R04749, EC 4.2.1.17). Catalysed by 3-hydroxyacyl-CoA dehydrogenase / enoyl-CoA hydratase / 3-hydroxybutyryl-CoA epimerase: fadJ; 3-hydroxyacyl-CoA dehydrogenase / enoyl-CoA hydratase / 3-hydroxybutyryl-CoA epimerase / enoyl-CoA isomerase: fadB.
Step 23: (S)-Hydroxyhexanoyl-CoA <=> 3-Oxohexanoyl-CoA. (S)-Hydroxyhexanoyl-CoA + NAD+ <=> 3-Oxohexanoyl-CoA + NADH + H+ (R04748, EC 1.1.1.35). Catalysed by 3-hydroxyacyl-CoA dehydrogenase / enoyl-CoA hydratase / 3-hydroxybutyryl-CoA epimerase: fadJ; 3-hydroxyacyl-CoA dehydrogenase / enoyl-CoA hydratase / 3-hydroxybutyryl-CoA epimerase / enoyl-CoA isomerase: fadB; 3-hydroxyacyl-CoA dehydrogenase: I533_08405.
Step 24: 3-Oxohexanoyl-CoA <=> Butanoyl-CoA + Acetyl-CoA. Acetyl-CoA + Butanoyl-CoA <=> CoA + 3-Oxohexanoyl-CoA (R01177, EC 2.3.1.16, 2.3.1.9). Catalysed by acetyl-CoA C-acetyltransferase: I533_08070, I533_08410; acetyl-CoA acyltransferase: fadA, fadI, I533_08410.
Step 25: Butanoyl-CoA => Crotonoyl-CoA. Butanoyl-CoA + FAD <=> FADH2 + Crotonoyl-CoA (R01175, EC 1.3.8.7, 1.3.99.-). Catalysed by acyl-CoA dehydrogenase: I533_00585, I533_11095; acyl-CoA dehydrogenase: fadE, I533_13465.
Step 26: Crotonoyl-CoA <=> (S)-3-Hydroxybutanoyl-CoA. (S)-3-Hydroxybutanoyl-CoA <=> Crotonoyl-CoA + H2O (R03026, EC 4.2.1.17). Catalysed by 3-hydroxyacyl-CoA dehydrogenase / enoyl-CoA hydratase / 3-hydroxybutyryl-CoA epimerase: fadJ; 3-hydroxyacyl-CoA dehydrogenase / enoyl-CoA hydratase / 3-hydroxybutyryl-CoA epimerase / enoyl-CoA isomerase: fadB.
Step 27: (S)-3-Hydroxybutanoyl-CoA <=> Acetoacetyl-CoA. (S)-3-Hydroxybutanoyl-CoA + NAD+ <=> Acetoacetyl-CoA + NADH + H+ (R01975, EC 1.1.1.35). Catalysed by 3-hydroxyacyl-CoA dehydrogenase / enoyl-CoA hydratase / 3-hydroxybutyryl-CoA epimerase: fadJ; 3-hydroxyacyl-CoA dehydrogenase / enoyl-CoA hydratase / 3-hydroxybutyryl-CoA epimerase / enoyl-CoA isomerase: fadB; 3-hydroxyacyl-CoA dehydrogenase: I533_08405.
Step 28: Acetoacetyl-CoA <=> Acetyl-CoA. 2 Acetyl-CoA <=> CoA + Acetoacetyl-CoA (R00238, EC 2.3.1.16, 2.3.1.9). Catalysed by acetyl-CoA C-acetyltransferase: I533_08070, I533_08410; acetyl-CoA acyltransferase: fadA, fadI, I533_08410.

Further reactions:
  Hexadecanoic acid <=> Palmitoyl-CoA. ATP + Hexadecanoic acid + CoA <=> AMP + Palmitoyl-CoA + Diphosphate (R01280, EC 6.2.1.3). Catalysed by long-chain-fatty-acid---CoA ligase: I533_11280, I533_12195.
  (S)-3-Hydroxybutanoyl-CoA <=> (R)-3-Hydroxybutanoyl-CoA (R03276, EC 5.1.2.3). Catalysed by 3-hydroxyacyl-CoA dehydrogenase / enoyl-CoA hydratase / 3-hydroxybutyryl-CoA epimerase: fadJ; 3-hydroxyacyl-CoA dehydrogenase / enoyl-CoA hydratase / 3-hydroxybutyryl-CoA epimerase / enoyl-CoA isomerase: fadB.
  cis,cis-3,6-Dodecadienoyl-CoA <=> trans,cis-Lauro-2,6-dienoyl-CoA (R04756, EC 5.3.3.8). Catalysed by 3-hydroxyacyl-CoA dehydrogenase / enoyl-CoA hydratase / 3-hydroxybutyryl-CoA epimerase / enoyl-CoA isomerase: fadB.
  Primary alcohol <=> Aldehyde. Primary alcohol + NAD+ <=> Aldehyde + NADH + H+ (R00623, EC 1.1.1.1). Catalysed by S-(hydroxymethyl)glutathione dehydrogenase / alcohol dehydrogenase: I533_14555.
  Aldehyde <=> Fatty acid. Aldehyde + NAD+ + H2O <=> Fatty acid + NADH + H+ (R00631, EC 1.2.1.3). Catalysed by aldehyde dehydrogenase (NAD+): I533_02610.

Modules complete in this genome:
  beta-Oxidation, acyl-CoA synthesis (M00086)
  beta-Oxidation (M00087)
